One subsystem of KBase model GCF_001618885.1, a genome-scale metabolic model of Staphylococcus condimenti: 7 reactions and 12 genes.
The model file names no subsystems; reactions are grouped by the subsystem or pathway that their identifiers have in BiGG, VMH, KEGG or MetaCyc, so a group may be only a fragment of its pathway.

reaction | equation | compartment | EC | gene rule | PMID
nitrite transport in via proton symport, reversible | H+ [extracellular space] + Nitrite [extracellular space] <=> H+ [cytosol] + Nitrite [cytosol] | several | - | (A4G25_RS11070 and A4G25_RS10640) or A4G25_RS10705 | -
Cadmium-translocating P-type ATPase | H2O [cytosol] + ATP [cytosol] + Cd2+ [cytosol] => ADP [cytosol] + Phosphate [cytosol] + H+ [cytosol] + Cd2+ [extracellular space] | several | 3.6.3.3, 3.6.3.46, 3.A.3.-.- | A4G25_RS12245 | -
iron (II) transport via ABC system | H2O [cytosol] + ATP [cytosol] + Fe2+ [extracellular space] => ADP [cytosol] + Phosphate [cytosol] + H+ [cytosol] + Fe2+ [cytosol] | several | - | A4G25_RS10615 | -
phosphate-transporting ATPase | H2O [cytosol] + ATP [cytosol] + Phosphate [extracellular space] <=> ADP [cytosol] + 2 Phosphate [cytosol] + H+ [cytosol] | several | 3.6.3.27, 3.A.1.7.-, 7.3.2.1 | A4G25_RS02310 and A4G25_RS02325 and A4G25_RS02315 and A4G25_RS02320 | -
zinc transport via ABC system | H2O [cytosol] + ATP [cytosol] + Zn2+ [extracellular space] => ADP [cytosol] + Phosphate [cytosol] + Zn2+ [cytosol] + H+ [cytosol] | several | 3.A.1.15.-, 7.2.2.s | A4G25_RS10295 and A4G25_RS01580 and A4G25_RS01575 | -
ATP phosphohydrolase (ferric-ion-transporting) | H2O [cytosol] + ATP [cytosol] + fe3 [extracellular space] => ADP [cytosol] + Phosphate [cytosol] + H+ [cytosol] + fe3 [cytosol] | several | 3.6.3.30, 7.2.2.e | - | -
Mercury (Hg+2) ABC transporter | H2O [cytosol] + ATP [cytosol] + Hg2+ [cytosol] => ADP [cytosol] + Phosphate [cytosol] + H+ [cytosol] + Hg2+ [extracellular space] | several | - | A4G25_RS12245 | -

Genes: A4G25_RS11070, A4G25_RS10640, A4G25_RS10705, A4G25_RS12245, A4G25_RS10615, A4G25_RS02310, A4G25_RS02325, A4G25_RS02315, A4G25_RS02320, A4G25_RS10295, A4G25_RS01580, A4G25_RS01575

Subsystem: Inorganic Ion Transport and Metabolism